Terpenoid backbone biosynthesis - Ruminococcus sp. FMB-CY1
KEGG pathway ruc00900
Organism: Ruminococcus sp. FMB-CY1 (Prokaryotes > Bacteria > Clostridia > Ruminococcus)
Projected from a reference pathway through KEGG orthologs, so not all of it need apply to this organism.
Only part of this genome's gene assignments is listed here.
Class: Metabolism > Metabolism of terpenoids and polyketides

## C5 isoprenoid biosynthesis, non-mevalonate pathway (module M00096, partly present)
1) D-Glyceraldehyde 3-phosphate + Pyruvate <=> 1-Deoxy-D-xylulose 5-phosphate. Reaction R05636.
2) 1-Deoxy-D-xylulose 5-phosphate => 2-C-Methyl-D-erythritol 4-phosphate. Reaction R05688.
3) 2-C-Methyl-D-erythritol 4-phosphate => 4-(Cytidine 5'-diphospho)-2-C-methyl-D-erythritol. 2-C-Methyl-D-erythritol 4-phosphate + CTP <=> 4-(Cytidine 5'-diphospho)-2-C-methyl-D-erythritol + Diphosphate (R05633, EC 2.7.7.60). Catalysed by 2-C-methyl-D-erythritol 4-phosphate cytidylyltransferase: ispD (LCN94_06250).
4) 4-(Cytidine 5'-diphospho)-2-C-methyl-D-erythritol => 2-Phospho-4-(cytidine 5'-diphospho)-2-C-methyl-D-erythritol. 4-(Cytidine 5'-diphospho)-2-C-methyl-D-erythritol + ATP <=> 2-Phospho-4-(cytidine 5'-diphospho)-2-C-methyl-D-erythritol + ADP (R05634, EC 2.7.1.148). Catalysed by 4-diphosphocytidyl-2-C-methyl-D-erythritol kinase: ispE (LCN94_08045).
5) 2-Phospho-4-(cytidine 5'-diphospho)-2-C-methyl-D-erythritol => 2-C-Methyl-D-erythritol 2,4-cyclodiphosphate. 2-Phospho-4-(cytidine 5'-diphospho)-2-C-methyl-D-erythritol <=> 2-C-Methyl-D-erythritol 2,4-cyclodiphosphate + CMP (R05637, EC 4.6.1.12). Catalysed by 2-C-methyl-D-erythritol 2,4-cyclodiphosphate synthase: ispF (LCN94_06245).
6) 2-C-Methyl-D-erythritol 2,4-cyclodiphosphate => 1-Hydroxy-2-methyl-2-butenyl 4-diphosphate. 2-C-Methyl-D-erythritol 2,4-cyclodiphosphate + 2 Reduced ferredoxin <=> 1-Hydroxy-2-methyl-2-butenyl 4-diphosphate + H2O + 2 Oxidized ferredoxin (R08689, EC 1.17.7.1). Catalysed by (E)-4-hydroxy-3-methylbut-2-enyl-diphosphate synthase: ispG (LCN94_06180). Alternatively: 1-Hydroxy-2-methyl-2-butenyl 4-diphosphate + H2O + Oxidized flavodoxin <=> 2-C-Methyl-D-erythritol 2,4-cyclodiphosphate + Reduced flavodoxin (R10859, EC 1.17.7.3). Catalysed by (E)-4-hydroxy-3-methylbut-2-enyl-diphosphate synthase: ispG.
7) 1-Hydroxy-2-methyl-2-butenyl 4-diphosphate => Isopentenyl diphosphate. Reaction R05884.
8) Isopentenyl diphosphate <=> Dimethylallyl diphosphate. Reaction R01123.

## C10-C20 isoprenoid biosynthesis, bacteria (module M00364, partly present)
1) Dimethylallyl diphosphate + Isopentenyl diphosphate => Geranyl diphosphate. Dimethylallyl diphosphate + Isopentenyl diphosphate <=> Diphosphate + Geranyl diphosphate (R01658, EC 2.5.1.1). Catalysed by geranylgeranyl diphosphate synthase, type II: LCN94_04065.
2) Geranyl diphosphate + Isopentenyl diphosphate => trans,trans-Farnesyl diphosphate. Geranyl diphosphate + Isopentenyl diphosphate <=> Diphosphate + trans,trans-Farnesyl diphosphate (R02003, EC 2.5.1.10). Catalysed by geranylgeranyl diphosphate synthase, type II: LCN94_04065.
3) trans,trans-Farnesyl diphosphate + Isopentenyl diphosphate => Geranylgeranyl diphosphate. trans,trans-Farnesyl diphosphate + Isopentenyl diphosphate <=> Diphosphate + Geranylgeranyl diphosphate (R02061, EC 2.5.1.29). Catalysed by geranylgeranyl diphosphate synthase, type II: LCN94_04065.
